One subsystem of sf301 (PaulineGHG/aucomana), a genome-scale metabolic model of an organism or community that the file does not name: 9 reactions and 23 genes.

- 2-phospho-D-glycerate <=> H2O + phosphoenolpyruvate in the cytosol. enolase, encoded by (SF1591) or (SF2794) or (SF4039).
- β-D-fructose 1,6-bisphosphate <=> glycerone phosphate + D-glyceraldehyde 3-phosphate in the cytosol. fructose-bisphosphate aldolase, class II, encoded by (SF2910) or (SF2159) or (SF1450).
- D-glyceraldehyde 3-phosphate <=> glycerone phosphate in the cytosol. triosephosphate isomerase, encoded by SF3997.
- D-glyceraldehyde 3-phosphate + phosphate + NAD+ <=> H+ + 3-phospho-D-glyceroyl phosphate + NADH in the cytosol. glyceraldehyde-3-phosphate dehydrogenase A, encoded by (SF1795) or (SF1444) or (SF1796).
- 3-phospho-D-glycerate + ATP <=> ADP + 3-phospho-D-glyceroyl phosphate in the cytosol. phosphoglycerate kinase, encoded by SF2911.
- β-D-fructose 1,6-bisphosphate + H2O => phosphate + β-D-fructofuranose 6-phosphate in the cytosol. fructose-bisphosphatase, encoded by (SF4258) or (SF4003) or (SF2920) or (SF0538).
- D-glucopyranose 6-phosphate <=> β-D-fructofuranose 6-phosphate in the cytosol. glucosephosphate isomerase, encoded by SF4180.
- (S)-malate + NAD+ <=> oxaloacetate + NADH + H+ in the cytosol. malate dehydrogenase, encoded by (SF3276) or (SF1746) or (SF0751) or (SF3619).
- 2-phospho-D-glycerate <=> 3-phospho-D-glycerate in the cytosol. phosphoglyceromutase 1, encoded by (SF3651) or (SF0549) or (SF4427).

Genes: SF1591, SF2794, SF4039, SF2910, SF2159, SF1450, SF4258, SF4003, SF2920, SF0538, SF1795, SF1444, SF1796, SF3276, SF1746, SF0751, SF3619, SF4180, SF2911, SF3651, SF0549, SF4427, SF3997

Subsystem: gluconeogenesis III